Folate biosynthesis in Pluralibacter gergoviae
Subsystem of 61647.65 (emmamglass/ProbioticsAndWomensHealth), a genome-scale metabolic model of Pluralibacter gergoviae. It holds 17 reactions and 20 genes.
The model file names no subsystems; reactions are grouped by the subsystem or pathway that their identifiers have in BiGG, VMH, KEGG or MetaCyc, so a group may be only a fragment of its pathway.
Gene identifiers with a prefix, such as pge:LG71_12485, appear to be sequence matches in KEGG and can belong to other species.

reaction | equation | compartment | EC | gene rule | PMID
rxn00302_c: Gtp 8,9-Hydrolase | GTP + H2O -> Formamidopyrimidine nucleoside triphosphate + H+ | cytosol | 3.5.4.16 | pge:LG71_12485 or euu:ADJ67_04210 | -
rxn03419_c: Formamidopyrimidine Nucleoside Triphosphate Amidohydrolase | H2O + Formamidopyrimidine nucleoside triphosphate <-> 2,5-Diaminopyrimidine nucleoside triphosphate + Formate + H+ | cytosol | 3.5.4.16 | pge:LG71_12485 or euu:ADJ67_04210 | -
rxn03421_c: 2,5-Diaminopyrimidine Nucleoside Triphosphate Mutase | 2,5-Diaminopyrimidine nucleoside triphosphate <-> 2,5-Diamino-6-(5'-triphosphoryl-3',4'-trihydroxy-2'-oxopentyl)- amino-4-oxopyrimidine | cytosol | 3.5.4.16 | pge:LG71_12485 or euu:ADJ67_04210 | -
rxn03174_c: 2-Amino-4-Hydroxy-6-(Erythro-1,2,3-Trihydroxypropyl) Dihydropteridine Triphosphate Hydrolase | 2,5-Diamino-6-(5'-triphosphoryl-3',4'-trihydroxy-2'-oxopentyl)- amino-4-oxopyrimidine -> 7,8-Dihydroneopterin 3'-triphosphate + H2O | cytosol | 3.5.4.16 | pge:LG71_12485 or euu:ADJ67_04210 | -
rxn03173_c: Dihydroneopterin triphosphate pyrophosphatase | H2O + 7,8-Dihydroneopterin 3'-triphosphate -> Dihydroneopterin phosphate + PPi + H+ | cytosol | 3.6.1.-, 3.6.1.67 | rev:HUE57_15185 or pge:LG71_14450 | -
rxn02986_c: 2-Amino-4-Hydroxy-6-(Erythro-1,2,3-Trihydroxypropyl) Dihydropteridine Triphosphate Lyase | 7,8-Dihydroneopterin 3'-triphosphate <-> 6-Pyruvoyltetrahydropterin + Triphosphate | cytosol | 4.2.3.12 | pge:LG71_09455 | -
rxn16806_c: 7,8-Dihydroneopterin 3'-Triphosphate Acetaldehyde-Lyase (6-Carboxy-5,6,7,8-Tetrahydropterin And Triphosphate-Forming) | H2O + 7,8-Dihydroneopterin 3'-triphosphate <-> 2-amino-4-oxo-3,4,5,6,7,8-hexahydropteridine-6-carboxylate + H+ + Acetaldehyde + Triphosphate | cytosol | 4.1.2.50 | pge:LG71_09455 | -
rxn03167_c: 2-Amino-4-Hydroxy-6-(Erythro-1,2,3-Trihydroxypropyl) Dihydropteridine Triphosphate Phosphohydrolase (Alkaline Optimum) | 3 H2O + 7,8-Dihydroneopterin 3'-triphosphate -> 3 Phosphate + 2 H+ + Dihydroneopterin | cytosol | 3.1.3.1 | llm:llmg_1854 | -
rxn30368_c: Dihydroneopterin Aldolase | Dihydroneopterin <-> Glycolaldehyde + 6-hydroxymethyl dihydropterin | cytosol | 4.1.2.25 | pbf:CFX0092_A3388 or pge:LG71_00370 | -
rxn30396_c: 2-amino-4-hydroxy-6-hydroxymethyldihydropteridine diphosphokinase | 6-hydroxymethyl dihydropterin + ATP <-> 2-Amino-4-hydroxy-6-hydroxymethyl-7-8-dihydropteridinediphosphate + AMP + 2 H+ | cytosol | 2.7.6.3 | pge:LG71_24350 | -
rxn30380_c: (2-amino-4-hydroxy-7,8-dihydropteridin-6-yl)methyl-diphosphate:4-aminobenzoate 2-amino-4-hydroxydihydropteridine-6-methenyltransferase | ABEE + 2-Amino-4-hydroxy-6-hydroxymethyl-7-8-dihydropteridinediphosphate -> PPi + Dihydropteroate | cytosol | 2.5.1.15 | pge:LG71_01095 | -
rxn19488_c: 7,8-dihydrofolate synthetase | Dihydropteroate + ATP + L-Glutamate -> ADP + Phosphate + H+ + Dihydrofolate | cytosol | 6.3.2.12, 6.3.2.17 | pge:LG71_11675 | -
rxn30369_c: 2-Amino-4-hydroxy-6-hydroxymethyl-7,8-dihydropteridine:4- | ABEE + 6-hydroxymethyl dihydropterin <-> H2O + Dihydropteroate | cytosol | 2.5.1.15 | pge:LG71_01095 | -
rxn20499_c: Aminodeoxychorismate Synthase | L-Glutamine + Chorismate <-> ADC + L-Glutamate | cytosol | 2.6.1.85 | rha:RHA1_ro06665 or pge:LG71_02810 or hco:LOKO_02855 or pge:LG71_14705 | -
rxn19071_c: Aminodeoxychorismate Lyase | ADC -> ABEE + Pyruvate + H+ | cytosol | 4.1.3.38 | pge:LG71_18910 | -
rxn16824_c: 7-carboxy-7-carbaguanine:ammonia ligase (ADP-forming) | 2-amino-4-oxo-4,7-dihydro-3H-pyrrolo[2,3-d]pyrimidine-5-carboxylate + ATP + NH3 -> 7-Cyano-7-deazaguanine + H2O + ADP + Phosphate + H+ | cytosol | 6.3.4.20 | pge:LG71_23110 | -
rxn24829_c: Molybdenum Cofactor Biosynthesis Protein 1 | H2O + GTP -> 8-amino-2,12,12-trihydroxy-4,4a,5a,6,9,10,11,11a,12,12a-decahydro-[1,3,2]dioxaphosphinino[4',5':5,6]pyrano[3,2-g]pteridine 2-oxide + PPi + H+ | cytosol | 4.1.99.18 | ndp:E2C04_08820 or pge:LG71_20875 or mtuh:I917_06110 | -

Genes: pge:LG71_12485, euu:ADJ67_04210, rev:HUE57_15185, pge:LG71_14450, rha:RHA1_ro06665, pge:LG71_02810, hco:LOKO_02855, pge:LG71_14705, pge:LG71_23110, ndp:E2C04_08820, pge:LG71_20875, mtuh:I917_06110, pge:LG71_24350, pbf:CFX0092_A3388, pge:LG71_00370, pge:LG71_09455, pge:LG71_18910, llm:llmg_1854, pge:LG71_11675, pge:LG71_01095